One subsystem of The Consensus Genome-Scale Metabolic Model of Yeast (hongzhonglu/digital_cell_course), a genome-scale metabolic model of Saccharomyces cerevisiae S288C: 24 reactions and 41 genes.

1. mitochondrial alcohol dehydrogenase, EC 1.1.1.1
   acetaldehyde + H+ + NADH → ethanol + NAD  (mitochondrion)
   Genes: ADH4 or ADH3
   Evidence: PMID 12499363

2. D-fructose 1-phosphate D-glyceraldehyde-3-phosphate-lyase, EC 4.1.2.13
   D-fructose 1-phosphate ⇌ D-glyceraldehyde + dihydroxyacetone phosphate  (cytoplasm)
   Genes: FBA1

3. fructose-bisphosphate aldolase, EC 4.1.2.13
   D-fructose 1,6-bisphosphate ⇌ dihydroxyacetone phosphate + glyceraldehyde 3-phosphate  (cytoplasm)
   Genes: FBA1
   Evidence: PMID 8435847

4. sedoheptulose 1,7-bisphosphate D-glyceraldehyde-3-phosphate-lyase, EC 4.1.2.13
   sedoheptulose 1,7-bisphosphate ⇌ D-erythrose 4-phosphate + dihydroxyacetone phosphate  (cytoplasm)
   Genes: FBA1

5. triose-phosphate isomerase, EC 5.3.1.1
   dihydroxyacetone phosphate ⇌ glyceraldehyde 3-phosphate  (cytoplasm)
   Genes: TPI1
   Evidence: PMID 6759603

6. glyceraldehyde-3-phosphate dehydrogenase, EC 1.2.1.12
   glyceraldehyde 3-phosphate + NAD + phosphate ⇌ 1,3-bisphospho-D-glycerate + H+ + NADH  (cytoplasm)
   Genes: TDH3 or TDH1 or TDH2
   Evidence: PMID 3905788

7. diphosphoglyceromutase, EC 5.4.2.11
   1,3-bisphospho-D-glycerate ⇌ 2,3-bisphospho-D-glyceric acid + H+  (cytoplasm)
   Genes: GPM1
   Evidence: PMID 6313356

8. phosphoglycerate kinase, EC 2.7.2.3
   1,3-bisphospho-D-glycerate + ADP ⇌ 3-phosphonato-D-glycerate(3-) + ATP  (cytoplasm)
   Genes: PGK1
   Evidence: PMID 6347186

9. phosphoglycerate mutase, EC 5.4.2.11
   3-phosphonato-D-glycerate(3-) ⇌ 2-phospho-D-glyceric acid  (cytoplasm)
   Genes: YOR283W or GPM1
   Evidence: PMID 3033435

10. enolase, EC 4.2.1.11
   2-phospho-D-glyceric acid ⇌ H2O + phosphoenolpyruvate  (cytoplasm)
   Genes: ERR2 or ENO1 or ENO2 or ERR3 or ERR1
   Evidence: PMID 7520111

11. pyruvate kinase, EC 2.7.1.40
   ADP + H+ + phosphoenolpyruvate → ATP + pyruvate  (cytoplasm)
   Genes: CDC19 or PYK2
   Evidence: PMID 6185493

12. pyruvate decarboxylase, EC 4.1.1.-, 4.1.1.1, 4.1.1.43, 4.1.1.74
   H+ + pyruvate → acetaldehyde + CO2  (cytoplasm)
   Genes: PDC6 or PDC1 or PDC5

13. aldehyde dehydrogenase (acetaldehyde, NADP), EC 1.2.1.4
   acetaldehyde + H2O + NADP(+) → acetate + 2 H+ + NADPH  (cytoplasm)
   Genes: ALD6
   Evidence: PMID 15256563

14. pyruvate decarboxylase (acetoin-forming), EC 4.1.1.-, 4.1.1.1, 4.1.1.43, 4.1.1.74
   acetaldehyde + H+ + pyruvate → (R)-acetoin + CO2  (cytoplasm)
   Genes: PDC6 or PDC1 or PDC5
   Evidence: PMID 12902239

15. alcohol dehydrogenase, (acetaldehyde to ethanol), EC 1.1.1.1
   acetaldehyde + H+ + NADH → ethanol + NAD  (cytoplasm)
   Genes: ADH5 or ADH1
   Evidence: PMID 12499363

16. acetaldehyde dehydrogenase, EC 1.2.1.3
   acetaldehyde + H2O + NAD → acetate + 2 H+ + NADH  (cytoplasm)
   Genes: HFD1 or ALD2 or ALD5 or ALD4
   Note: MetaNetX ID curated (PR #220) | KEGG ID curated (PR #220) | model.S(601,851) curated (PR #222)

17. hexokinase (D-fructose:ATP), EC 2.7.1.1
   ATP + D-fructose → ADP + D-fructose 6-phosphate + H+  (cytoplasm)
   Genes: NGK1 or HXK1 or HXK2

18. glucose-6-phosphate isomerase, EC 5.3.1.9
   D-glucose 6-phosphate ⇌ D-fructose 6-phosphate  (cytoplasm)
   Genes: PGI1
   Evidence: PMID 8435847
   Note: alternative MetaNetX ID MNXR130328 (PR #220)

19. phosphofructokinase, EC 2.7.1.11
   ATP + D-fructose 6-phosphate → ADP + D-fructose 1,6-bisphosphate + H+  (cytoplasm)
   Genes: PFK1 and PFK2
   Evidence: PMID 3007939

20. hexokinase (D-glucose:ATP), EC 2.7.1.1, 2.7.1.2
   ATP + D-glucose → ADP + D-glucose 6-phosphate + H+  (cytoplasm)
   Genes: NGK1 or GLK1 or HXK1 or HXK2 or EMI2
   Evidence: PMID 6394965

21. hexokinase (D-mannose:ATP), EC 2.7.1.1
   ATP + D-mannose → ADP + D-mannose 6-phosphate + H+  (cytoplasm)
   Genes: NGK1 or HXK1 or HXK2

22. phosphofructokinase (s7p), EC 2.7.1.11
   ATP + sedoheptulose 7-phosphate → ADP + H+ + sedoheptulose 1,7-bisphosphate  (cytoplasm)
   Genes: PFK1 and PFK2

23. pyruvate dehydrogenase, EC 1.2.4.1, 1.8.1.4, 2.3.1.12
   CoA + NAD + pyruvate → acetyl-CoA + CO2 + NADH  (mitochondrion)
   Genes: PDB1 and PDA1 and LPD1 and PDX1 and LAT1
   Evidence: PMID 8433986

24. alpha-D-Glucose 6-phosphate ketol-isomerase, EC 5.1.3.15
   alpha-D-Glucose 6-phosphate ⇌ beta-D-Glucose 6-phosphate  (cytoplasm)
   Genes: YMR099C
   Note: added after new annotation (PR #142)

Genes: ADH4, ADH3, ALD6, FBA1, GPM1, ERR2, ENO1, ENO2, ERR3, ERR1, PGI1, TDH3, TDH1, TDH2, NGK1, HXK1, HXK2, GLK1, EMI2, PFK1, PFK2, PGK1, YOR283W, PDC6, PDC1, PDC5, PDB1, PDA1, LPD1, PDX1, LAT1, CDC19, PYK2, TPI1, ADH5, ADH1, HFD1, ALD2, ALD5, ALD4, YMR099C

Subsystem: Glycolysis / gluconeogenesis